Benzoate degradation in Enterococcus faecalis R712
Subsystem of 699186.6 (emmamglass/PATHGENN), a genome-scale metabolic model of Enterococcus faecalis R712. It holds 8 reactions and 7 genes.
The model file names no subsystems; reactions are grouped by the subsystem or pathway that their identifiers have in BiGG, VMH, KEGG or MetaCyc, so a group may be only a fragment of its pathway.
Identifiers like psuu:Psuf_018500 are KEGG genes, often of other species, which seem to stand in for this genome's matching genes.

1. 2,5-Dihydro-5-oxofuran-2-acetate lyase (decyclizing) (rxn15641_c), EC 5.5.1.1
   cis,cis-Muconate + H+ ⇌ (+)-Muconolactone  (cytosol)
   Genes: psuu:Psuf_018500

2. 4-Carboxy-2-Hydroxymuconate Semialdehyde Hemiacetal:Nadp+ 2-Oxidoreductase (rxn02982_c), EC 1.1.1.312, 1.2.1.45
   2-Hydroxy-2-hydropyrone-4,6-dicarboxylate + NADP ⇌ 2-Pyrone-4,6-dicarboxylate + NADPH + H+  (cytosol)
   Genes: aaw:AVL56_08855

3. 2-Hydroxy-2-hydropyrone-4,6-dicarboxylate:NAD+ 6-oxidoreductase (rxn02981_c), EC 1.1.1.312, 1.2.1.45
   2-Hydroxy-2-hydropyrone-4,6-dicarboxylate + NAD ⇌ NADH + H+ + 2-Pyrone-4,6-dicarboxylate  (cytosol)
   Genes: aaw:AVL56_08855

4. Catechol:oxygen 2,3-oxidoreductase(decyclizing) (rxn00587_c), EC 1.13.11.2
   Catechol + O2 → 2-Hydroxymuconic semialdehyde + H+  (cytosol)
   Genes: efi:OG1RF_10387 or efq:DR75_1299

5. 2,3-dihydroxybenzenesulfonate 2,3-dioxygenase (rxn07602_c), EC 1.13.11.2
   3-Sulfocatechol + H2O + O2 → 2 H+ + Sulfite + 2-Hydroxymuconate  (cytosol)
   Genes: efi:OG1RF_10387 or efq:DR75_1299

6. 4-oxalocrotonate tautomerase (rxn02788_c), EC 5.3.2.-, 5.3.2.6
   2-Hydroxymuconate ⇌ 4-Oxalocrotonate  (cytosol)
   Genes: efa:EF2859

7. 4-Carboxymuconolactone carboxy-lyase (rxn02483_c), EC 4.1.1.44
   4-Carboxymuconolactone + H+ → CO2 + 3-oxoadipate-enol-lactone  (cytosol)
   Genes: llj:LG36_0836

8. 4-Carboxymethylbut-3-en-4-olide enol-lactonohydrolase (rxn02144_c), EC 3.1.1.24
   3-oxoadipate-enol-lactone + H2O ⇌ 3-Oxoadipate + H+  (cytosol)
   Genes: pre:PCA10_17250